One subsystem of LF_bin_7_pep (JianfengLiu1/Biohydrogen_GEMs_iMeta), a genome-scale metabolic model of an organism or community that the file does not name: 4 reactions and 2 genes.
The model file names no subsystems; reactions are grouped by the subsystem or pathway that their identifiers have in BiGG, VMH, KEGG or MetaCyc, so a group may be only a fragment of its pathway.

reaction | equation | compartment | EC | gene rule | PMID
Nicotinamide ribonucleotide phosphohydrolase | H2O + NMN → Phosphate + N Ribosylnicotinamide | cytosol | 3.1.3.-, 3.1.3.5 | LF_bin_7_GM001087 | -
Purine nucleoside phosphorylase | Phosphate + N Ribosylnicotinamide ⇌ H+ + Nicotinamide + Alpha-D-Ribose 1-phosphate | cytosol | 2.4.2.1 | LF_bin_7_GM000333 | -
Nucleotide phosphatase | H+ + Nicotinate + Alpha-D-Ribose 1-phosphate → Nicotinate D-ribonucleoside + Phosphate | cytosol | 2.4.2.1 | LF_bin_7_GM000333 | -
5'-nucleotidase | H2O + Nicotinate D-ribonucleotide → Nicotinate D-ribonucleoside + Phosphate | cytosol | 3.1.3.-, 3.1.3.5 | LF_bin_7_GM001087 | -

Genes: LF_bin_7_GM001087, LF_bin_7_GM000333

Subsystem: NAD Metabolism